Organism: Mus musculus
Category: Metabolic

Steps
1. NADH + Dihydroxyacetone phosphate + Hydrogen Ion => NAD + Glycerol 3-phosphate; catalyst: Glycerol-3-phosphate dehydrogenase [NAD(+)], cytoplasmic (Gpd1)
2. Pentadecanoyl-CoA + Glycerol 3-phosphate => Coenzyme A + LPA(15:0/0:0); catalyst: Glycerol-3-phosphate acyltransferase 1, mitochondrial (Gpam)
3. Transport: LPA(15:0/0:0) [Mitochondrial Outer Membrane] => LPA(15:0/0:0) [Endoplasmic Reticulum Membrane]
4. Gondoyl-CoA + LPA(15:0/0:0) => Coenzyme A + PA(15:0/20:1(11Z)); catalyst: 1-acyl-sn-glycerol-3-phosphate acyltransferase beta (Agpat2)
5. Water + PA(15:0/20:1(11Z)) => DG(15:0/20:1(11Z)/0:0) + Phosphate; catalyst: Phosphatidate phosphatase LPIN1 (Lpin1)
6. DG(15:0/20:1(11Z)/0:0) + Gondoyl-CoA => Coenzyme A + TG(15:0/20:1(11Z)/20:1(11Z)); catalyst: Diacylglycerol O-acyltransferase 1 (Dgat1)

Linked pathways
Glycolysis via Dihydroxyacetone phosphate

Proteins
Diacylglycerol O-acyltransferase 1 (Dgat1, Q9Z2A7); Glycerol-3-phosphate acyltransferase 1, mitochondrial (Gpam, Q61586); Phosphatidate phosphatase LPIN1 (Lpin1, Q91ZP3); 1-acyl-sn-glycerol-3-phosphate acyltransferase beta (Agpat2, Q8K3K7); Glycerol-3-phosphate dehydrogenase [NAD(+)], cytoplasmic (Gpd1, P13707)

Metabolites
Coenzyme A; DG(15:0/20:1(11Z)/0:0); Dihydroxyacetone phosphate; Glycerol 3-phosphate; Gondoyl-CoA; Hydrogen Ion; LPA(15:0/0:0); NAD; NADH; PA(15:0/20:1(11Z)); Pentadecanoyl-CoA; Phosphate; TG(15:0/20:1(11Z)/20:1(11Z)); Water

Summary
A triglyceride (TG, triacylglycerol, TAG, or triacylglyceride) is an ester derived from glycerol and three fatty acids. Triglycerides are the main constituents of body fat in humans and other animals, as well as vegetable fat. They are also present in the blood to enable the bidirectional transference of adipose fat and blood glucose from the liver, and are a major component of human skin oils (Wikipedia). De novo biosynthesis of triglycerides is also known as the phosphatidic acid pathway, and it is mainly associated with the liver and adipose tissue. All membrane-localized enzymes are coloured dark green in the image. First, dihydroxyacetone phosphate (or glycerone phosphate) from glycolysis is used by the cytosolic enzyme glycerol-3-phosphate dehydrogenase [NAD(+)] to synthesize sn-glycerol 3-phosphate. Second, the mitochondrial outer membrane enzyme glycerol-3-phosphate acyltransferase esterifies an acyl-group to the sn-1 position of sn-glycerol 3-phosphate to form 1-acyl-sn-glycerol 3-phosphate (lysophosphatidic acid or LPA). The next three steps are localized to the endoplasmic reticulum membrane. The enzyme 1-acyl-sn-glycerol-3-phosphate acyltransferase converts LPA into phosphatidic acid (1,2-diacyl-sn-glycerol 3-phosphate) by esterifying an acyl-group to the sn-2 position of the glycerol backbone. Next, magnesium-dependent phosphatidate phosphatase catalyzes the conversion of phosphatidic acid into diacylglycerol. Last, the enzyme diacylglycerol O-acyltransferase synthesizes triacylglycerol from diacylglycerol and a fatty acyl-CoA.

Pathway: De Novo Triacylglycerol Biosynthesis TG(15:0/20:1(11Z)/20:1(11Z)) (SMP0064986, PW065996)